A KEGG organism pathway
Organism: Anaplasma phagocytophilum HZ2 (Prokaryotes > Bacteria > Alphaproteobacteria > Anaplasma)
The steps and any description are KEGG's general ones. This genome's genes are matched to them by orthology.

## Reaction sequence 1
1. Acetyl-[acyl-carrier protein] + Malonyl-[acyl-carrier protein] => Acetoacetyl-[acp]. Acetyl-[acyl-carrier protein] + Malonyl-[acyl-carrier protein] <=> Acetoacetyl-[acp] + CO2 + Acyl-carrier protein (R04355, EC 2.3.1.179). Catalysed by 3-oxoacyl-[acyl-carrier-protein] synthase II: YYU_04260.
2. Acetoacetyl-[acp] => (3R)-3-Hydroxybutanoyl-[acyl-carrier protein]. (3R)-3-Hydroxybutanoyl-[acyl-carrier protein] + NADP+ <=> Acetoacetyl-[acp] + NADPH + H+ (R04533, EC 1.1.1.100). Catalysed by 3-oxoacyl-[acyl-carrier protein] reductase: YYU_03170.
3. (3R)-3-Hydroxybutanoyl-[acyl-carrier protein] => But-2-enoyl-[acyl-carrier protein]. (3R)-3-Hydroxybutanoyl-[acyl-carrier protein] <=> But-2-enoyl-[acyl-carrier protein] + H2O (R04428, EC 4.2.1.59). Catalysed by 3-hydroxyacyl-[acyl-carrier-protein] dehydratase: YYU_05575.
4. But-2-enoyl-[acyl-carrier protein] => Butyryl-[acp]. Butyryl-[acp] + NAD+ <=> But-2-enoyl-[acyl-carrier protein] + NADH + H+ (R04429, EC 1.3.1.9). Catalysed by enoyl-[acyl-carrier protein] reductase I: YYU_02315; enoyl-[acyl-carrier protein] reductase II: YYU_04805. Alternatively: Butyryl-[acp] + NADP+ <=> But-2-enoyl-[acyl-carrier protein] + NADPH + H+ (R04430, EC 1.3.1.10). Catalysed by enoyl-[acyl-carrier protein] reductase I: YYU_02315.
5. Butyryl-[acp] + Malonyl-[acyl-carrier protein] => 3-Oxohexanoyl-[acp]. Butyryl-[acp] + Malonyl-[acyl-carrier protein] <=> 3-Oxohexanoyl-[acp] + CO2 + Acyl-carrier protein (R04952, EC 2.3.1.179). Catalysed by 3-oxoacyl-[acyl-carrier-protein] synthase II: YYU_04260.
6. 3-Oxohexanoyl-[acp] => (3R)-3-Hydroxyhexanoyl-[acyl-carrier protein]. (3R)-3-Hydroxyhexanoyl-[acyl-carrier protein] + NADP+ <=> 3-Oxohexanoyl-[acp] + NADPH + H+ (R04953, EC 1.1.1.100). Catalysed by 3-oxoacyl-[acyl-carrier protein] reductase: YYU_03170.
7. (3R)-3-Hydroxyhexanoyl-[acyl-carrier protein] => trans-Hex-2-enoyl-[acp]. (3R)-3-Hydroxyhexanoyl-[acyl-carrier protein] <=> trans-Hex-2-enoyl-[acp] + H2O (R04954, EC 4.2.1.59). Catalysed by 3-hydroxyacyl-[acyl-carrier-protein] dehydratase: YYU_05575.
8. trans-Hex-2-enoyl-[acp] => Hexanoyl-[acp]. Hexanoyl-[acp] + NAD+ <=> trans-Hex-2-enoyl-[acp] + NADH + H+ (R04955, EC 1.3.1.9). Catalysed by enoyl-[acyl-carrier protein] reductase I: YYU_02315; enoyl-[acyl-carrier protein] reductase II: YYU_04805. Alternatively: Hexanoyl-[acp] + NADP+ <=> trans-Hex-2-enoyl-[acp] + NADPH + H+ (R04956, EC 1.3.1.10). Catalysed by enoyl-[acyl-carrier protein] reductase I: YYU_02315.
9. Hexanoyl-[acp] + Malonyl-[acyl-carrier protein] => 3-Oxooctanoyl-[acp]. Hexanoyl-[acp] + Malonyl-[acyl-carrier protein] <=> 3-Oxooctanoyl-[acp] + CO2 + Acyl-carrier protein (R04957, EC 2.3.1.179). Catalysed by 3-oxoacyl-[acyl-carrier-protein] synthase II: YYU_04260.
10. 3-Oxooctanoyl-[acp] => (3R)-3-Hydroxyoctanoyl-[acyl-carrier protein]. (3R)-3-Hydroxyoctanoyl-[acyl-carrier protein] + NADP+ <=> 3-Oxooctanoyl-[acp] + NADPH + H+ (R04536, EC 1.1.1.100). Catalysed by 3-oxoacyl-[acyl-carrier protein] reductase: YYU_03170.
11. (3R)-3-Hydroxyoctanoyl-[acyl-carrier protein] => trans-Oct-2-enoyl-[acp]. (3R)-3-Hydroxyoctanoyl-[acyl-carrier protein] <=> trans-Oct-2-enoyl-[acp] + H2O (R04537, EC 4.2.1.59). Catalysed by 3-hydroxyacyl-[acyl-carrier-protein] dehydratase: YYU_05575.
12. trans-Oct-2-enoyl-[acp] => Octanoyl-[acp]. Octanoyl-[acp] + NAD+ <=> trans-Oct-2-enoyl-[acp] + NADH + H+ (R04958, EC 1.3.1.9). Catalysed by enoyl-[acyl-carrier protein] reductase I: YYU_02315; enoyl-[acyl-carrier protein] reductase II: YYU_04805. Alternatively: Octanoyl-[acp] + NADP+ <=> trans-Oct-2-enoyl-[acp] + NADPH + H+ (R04959, EC 1.3.1.10). Catalysed by enoyl-[acyl-carrier protein] reductase I: YYU_02315.
13. Octanoyl-[acp] + Malonyl-[acyl-carrier protein] => 3-Oxodecanoyl-[acp]. Octanoyl-[acp] + Malonyl-[acyl-carrier protein] <=> 3-Oxodecanoyl-[acp] + CO2 + Acyl-carrier protein (R04960, EC 2.3.1.179). Catalysed by 3-oxoacyl-[acyl-carrier-protein] synthase II: YYU_04260.
14. 3-Oxodecanoyl-[acp] => (3R)-3-Hydroxydecanoyl-[acyl-carrier protein]. (3R)-3-Hydroxydecanoyl-[acyl-carrier protein] + NADP+ <=> 3-Oxodecanoyl-[acp] + NADPH (R04534, EC 1.1.1.100). Catalysed by 3-oxoacyl-[acyl-carrier protein] reductase: YYU_03170.
15. (3R)-3-Hydroxydecanoyl-[acyl-carrier protein] => trans-Dec-2-enoyl-[acp]. (3R)-3-Hydroxydecanoyl-[acyl-carrier protein] <=> trans-Dec-2-enoyl-[acp] + H2O (R04535, EC 4.2.1.59). Catalysed by 3-hydroxyacyl-[acyl-carrier-protein] dehydratase: YYU_05575.
16. trans-Dec-2-enoyl-[acp] => Decanoyl-[acp]. Decanoyl-[acp] + NAD+ <=> trans-Dec-2-enoyl-[acp] + NADH + H+ (R04961, EC 1.3.1.9). Catalysed by enoyl-[acyl-carrier protein] reductase I: YYU_02315; enoyl-[acyl-carrier protein] reductase II: YYU_04805. Alternatively: Decanoyl-[acp] + NADP+ <=> trans-Dec-2-enoyl-[acp] + NADPH + H+ (R04962, EC 1.3.1.10). Catalysed by enoyl-[acyl-carrier protein] reductase I: YYU_02315.
17. Decanoyl-[acp] + Malonyl-[acyl-carrier protein] => 3-Oxododecanoyl-[acp]. Decanoyl-[acp] + Malonyl-[acyl-carrier protein] <=> 3-Oxododecanoyl-[acp] + CO2 + Acyl-carrier protein (R04963, EC 2.3.1.179). Catalysed by 3-oxoacyl-[acyl-carrier-protein] synthase II: YYU_04260.
18. 3-Oxododecanoyl-[acp] => (3R)-3-Hydroxydodecanoyl-[acyl-carrier protein]. (3R)-3-Hydroxydodecanoyl-[acyl-carrier protein] + NADP+ <=> 3-Oxododecanoyl-[acp] + NADPH + H+ (R04964, EC 1.1.1.100). Catalysed by 3-oxoacyl-[acyl-carrier protein] reductase: YYU_03170.
19. (3R)-3-Hydroxydodecanoyl-[acyl-carrier protein] => trans-Dodec-2-enoyl-[acp]. (3R)-3-Hydroxydodecanoyl-[acyl-carrier protein] <=> trans-Dodec-2-enoyl-[acp] + H2O (R04965, EC 4.2.1.59). Catalysed by 3-hydroxyacyl-[acyl-carrier-protein] dehydratase: YYU_05575.
20. trans-Dodec-2-enoyl-[acp] => Dodecanoyl-[acyl-carrier protein]. Dodecanoyl-[acyl-carrier protein] + NAD+ <=> trans-Dodec-2-enoyl-[acp] + NADH + H+ (R04724, EC 1.3.1.9). Catalysed by enoyl-[acyl-carrier protein] reductase I: YYU_02315; enoyl-[acyl-carrier protein] reductase II: YYU_04805. Alternatively: Dodecanoyl-[acyl-carrier protein] + NADP+ <=> trans-Dodec-2-enoyl-[acp] + NADPH + H+ (R04725, EC 1.3.1.10). Catalysed by enoyl-[acyl-carrier protein] reductase I: YYU_02315.
21. Dodecanoyl-[acyl-carrier protein] + Malonyl-[acyl-carrier protein] => 3-Oxotetradecanoyl-[acp]. Dodecanoyl-[acyl-carrier protein] + Malonyl-[acyl-carrier protein] <=> 3-Oxotetradecanoyl-[acp] + CO2 + Acyl-carrier protein (R04726, EC 2.3.1.179). Catalysed by 3-oxoacyl-[acyl-carrier-protein] synthase II: YYU_04260.
22. 3-Oxotetradecanoyl-[acp] => (3R)-3-Hydroxytetradecanoyl-[acyl-carrier protein]. (3R)-3-Hydroxytetradecanoyl-[acyl-carrier protein] + NADP+ <=> 3-Oxotetradecanoyl-[acp] + NADPH + H+ (R04566, EC 1.1.1.100). Catalysed by 3-oxoacyl-[acyl-carrier protein] reductase: YYU_03170.
23. (3R)-3-Hydroxytetradecanoyl-[acyl-carrier protein] => trans-Tetradec-2-enoyl-[acp]. (3R)-3-Hydroxytetradecanoyl-[acyl-carrier protein] <=> trans-Tetradec-2-enoyl-[acp] + H2O (R04568, EC 4.2.1.59). Catalysed by 3-hydroxyacyl-[acyl-carrier-protein] dehydratase: YYU_05575.
24. trans-Tetradec-2-enoyl-[acp] => Tetradecanoyl-[acp]. Tetradecanoyl-[acp] + NAD+ <=> trans-Tetradec-2-enoyl-[acp] + NADH + H+ (R04966, EC 1.3.1.9). Catalysed by enoyl-[acyl-carrier protein] reductase I: YYU_02315; enoyl-[acyl-carrier protein] reductase II: YYU_04805. Alternatively: Tetradecanoyl-[acp] + NADP+ <=> trans-Tetradec-2-enoyl-[acp] + NADPH + H+ (R04967, EC 1.3.1.10). Catalysed by enoyl-[acyl-carrier protein] reductase I: YYU_02315.
25. Tetradecanoyl-[acp] + Malonyl-[acyl-carrier protein] => 3-Oxohexadecanoyl-[acp]. Tetradecanoyl-[acp] + Malonyl-[acyl-carrier protein] <=> 3-Oxohexadecanoyl-[acp] + CO2 + Acyl-carrier protein (R04968, EC 2.3.1.179). Catalysed by 3-oxoacyl-[acyl-carrier-protein] synthase II: YYU_04260.
26. 3-Oxohexadecanoyl-[acp] => (3R)-3-Hydroxypalmitoyl-[acyl-carrier protein]. (3R)-3-Hydroxypalmitoyl-[acyl-carrier protein] + NADP+ <=> 3-Oxohexadecanoyl-[acp] + NADPH + H+ (R04543, EC 1.1.1.100). Catalysed by 3-oxoacyl-[acyl-carrier protein] reductase: YYU_03170.
27. (3R)-3-Hydroxypalmitoyl-[acyl-carrier protein] => trans-Hexadec-2-enoyl-[acp]. (3R)-3-Hydroxypalmitoyl-[acyl-carrier protein] <=> trans-Hexadec-2-enoyl-[acp] + H2O (R04544, EC 4.2.1.59). Catalysed by 3-hydroxyacyl-[acyl-carrier-protein] dehydratase: YYU_05575.
28. trans-Hexadec-2-enoyl-[acp] => Hexadecanoyl-[acp]. Hexadecanoyl-[acp] + NAD+ <=> trans-Hexadec-2-enoyl-[acp] + NADH + H+ (R04969, EC 1.3.1.9). Catalysed by enoyl-[acyl-carrier protein] reductase I: YYU_02315; enoyl-[acyl-carrier protein] reductase II: YYU_04805. Alternatively: Hexadecanoyl-[acp] + NADP+ <=> trans-Hexadec-2-enoyl-[acp] + NADPH + H+ (R04970, EC 1.3.1.10). Catalysed by enoyl-[acyl-carrier protein] reductase I: YYU_02315.

## Reaction sequence 2 (genes listed for only part of it)
1. Acetyl-CoA => Malonyl-CoA. Reaction R00742. No gene is listed for this step.
2. Malonyl-CoA => Malonyl-[acyl-carrier protein]. Malonyl-CoA + Acyl-carrier protein <=> CoA + Malonyl-[acyl-carrier protein] (R01626, EC 2.3.1.39). Catalysed by [acyl-carrier-protein] S-malonyltransferase: YYU_00455.
3. From the substrate of step 1: Acetyl-CoA => Acetyl-[acyl-carrier protein]. Reaction R01624. No gene is listed for this step.
4. Acetyl-[acyl-carrier protein] + Malonyl-[acyl-carrier protein] => Acetoacetyl-[acp]. Reaction R04355 (YYU_04260), as in step 1 of reaction sequence 1.
- Alternative to steps 3-4: Acetyl-CoA + Malonyl-[acyl-carrier protein] => Acetoacetyl-[acp]. Acetyl-CoA + Malonyl-[acyl-carrier protein] <=> Acetoacetyl-[acp] + CoA + CO2 (R10707, EC 2.3.1.180). Catalysed by 3-oxoacyl-[acyl-carrier-protein] synthase III: YYU_01515.

## Further reactions
- Hexadecanoyl-[acp] => 3-Oxostearoyl-[acp]. Hexadecanoyl-[acp] + Malonyl-[acyl-carrier protein] <=> 3-Oxostearoyl-[acp] + Acyl-carrier protein + CO2 (R07762, EC 2.3.1.179). Catalysed by 3-oxoacyl-[acyl-carrier-protein] synthase II: YYU_04260.
- 3-Oxostearoyl-[acp] => (3R)-3-Hydroxyoctadecanoyl-[acyl-carrier protein]. 3-Oxostearoyl-[acp] + NADPH + H+ <=> (3R)-3-Hydroxyoctadecanoyl-[acyl-carrier protein] + NADP+ (R07763, EC 1.1.1.100). Catalysed by 3-oxoacyl-[acyl-carrier protein] reductase: YYU_03170.
- (3R)-3-Hydroxyoctadecanoyl-[acyl-carrier protein] => (2E)-Octadecenoyl-[acp]. (3R)-3-Hydroxyoctadecanoyl-[acyl-carrier protein] <=> (2E)-Octadecenoyl-[acp] + H2O (R07764, EC 2.3.1.-, 4.2.1.-). Catalysed by 3-hydroxyacyl-[acyl-carrier-protein] dehydratase: YYU_05575.
- (2E)-Octadecenoyl-[acp] => Octadecanoyl-[acyl-carrier protein]. (2E)-Octadecenoyl-[acp] + NADH + H+ <=> Octadecanoyl-[acyl-carrier protein] + NAD+ (R07765, EC 1.3.1.9). Catalysed by enoyl-[acyl-carrier protein] reductase I: YYU_02315; enoyl-[acyl-carrier protein] reductase II: YYU_04805.

The pathway described above: Fatty acid metabolism - Anaplasma phagocytophilum HZ2
KEGG pathway apy01212
Class: Pathway map

## Modules complete in this genome
- Fatty acid biosynthesis, elongation (M00083)
